Alternate Carbon Metabolism in Streptococcus sanguinis SK36
Subsystem of EMBL GEMs Streptococcus sanguinis SK36, a genome-scale metabolic model of Streptococcus sanguinis SK36. It holds 71 reactions and 57 genes.
The model file names no subsystems; reactions are grouped by the subsystem or pathway that their identifiers have in BiGG, VMH, KEGG or MetaCyc, so a group may be only a fragment of its pathway.

- (S)-Propane-1,2-diol [extracellular space] ⇌ (S)-Propane-1,2-diol [cytosol]. S-Propane-1,2-diol facilitated transport, no gene assigned.
- (S)-Propane-1,2-diol → H2O + Propanal in the cytosol. Propanediol dehydratase (EC 4.2.1.28), encoded by YP_001034530.1 and YP_001034531.1 and YP_001034532.1.
- 5-Dehydro-D-gluconate + H+ + NADPH ⇌ D-Gluconate + NADP+ in the cytosol. 5-dehydro-D-gluconate reductase (EC 1.1.1.69), encoded by YP_001035587.1.
- 1,4-alpha-D-glucan → Maltohexaose in the cytosol. Alpha-amylase, encoded by YP_001034990.1.
- Maltose + Maltohexaose → D-Glucose + Maltoheptaose in the cytosol. Amylomaltase (maltohexaose) (EC 2.4.1.25), encoded by YP_001036178.1.
- H2O + Maltoheptaose → D-Glucose + Maltohexaose in the cytosol. Maltodextrin glucosidase (maltoheptaose) (EC 3.2.1.20), encoded by YP_001035401.1.
- H2O + Maltohexaose → D-Glucose + Maltopentaose in the cytosol. Maltodextrin glucosidase (maltohexaose) (EC 3.2.1.20), encoded by YP_001035401.1.
- Maltose + Maltopentaose → D-Glucose + Maltohexaose in the cytosol. Amylomaltase (maltopentaose) (EC 2.4.1.25), encoded by YP_001036178.1.
- Maltohexaose + Phosphate ⇌ D-Glucose 1-phosphate + Maltopentaose in the cytosol. Maltodextrin phosphorylase (maltohexaose) (EC 2.4.1.1), encoded by YP_001036177.1.
- Maltopentaose + Phosphate ⇌ D-Glucose 1-phosphate + Maltotetraose in the cytosol. Maltodextrin phosphorylase (maltopentaose) (EC 2.4.1.1), encoded by YP_001036177.1.
- Maltoheptaose + Phosphate ⇌ D-Glucose 1-phosphate + Maltohexaose in the cytosol. Maltodextrin phosphorylase (maltoheptaose) (EC 2.4.1.1), encoded by YP_001036177.1.
- D-Glucose 1-phosphate ⇌ D-Glucose 6-phosphate in the cytosol. Phosphoglucomutase (EC 5.4.2.5), encoded by YP_001034785.1.
- Alpha-D-Galactose 1-phosphate + UDPglucose ⇌ D-Glucose 1-phosphate + UDPgalactose in the cytosol. UDPglucose--hexose-1-phosphate uridylyltransferase (EC 2.7.7.12), no gene assigned.
- UDPglucose ⇌ UDPgalactose in the cytosol. UDPglucose 4-epimerase (EC 5.1.3.2), encoded by YP_001034321.1 or YP_001034976.1 or YP_001036136.1.
- Maltose + Maltotetraose → D-Glucose + Maltopentaose in the cytosol. Amylomaltase (maltotetraose) (EC 2.4.1.25), encoded by YP_001036178.1.
- H2O + Maltopentaose → D-Glucose + Maltotetraose in the cytosol. Maltodextrin glucosidase (maltopentaose) (EC 3.2.1.74), encoded by YP_001035401.1.
- H2O + Maltotetraose → D-Glucose + Maltotriose in the cytosol. Maltodextrin glucosidase (maltotetraose), encoded by YP_001035401.1.
- Maltose + Maltotriose → D-Glucose + Maltotetraose in the cytosol. Amylomaltase (maltotriose) (EC 2.4.1.25), encoded by YP_001036178.1.
- H2O + Maltotriose → D-Glucose + Maltose in the cytosol. Maltodextrin glucosidase (maltotriose) (EC 3.2.1.20), encoded by YP_001035401.1.
- Arbutin 6-phosphate + H2O → D-Glucose 6-phosphate + Hydroquinone in the cytosol. Arbutin 6-phosphate glucohydrolase (EC 3.2.1.86), encoded by YP_001035107.1.
- N-Acetylneuraminate → N-Acetyl-D-mannosamine + Pyruvate in the cytosol. N-Acetylneuraminate lyase (EC 4.1.3.3), encoded by YP_001034092.1.
- N-Acetyl-D-mannosamine + ATP → N-Acetyl-D-mannosamine 6-phosphate + ADP + H+ in the cytosol. N-acetyl-D-mannosamine kinase (EC 2.7.1.60), encoded by YP_001035488.1.
- N-Acetyl-D-mannosamine 6-phosphate ⇌ N-Acetyl-D-glucosamine 6-phosphate in the cytosol. N-acetylmannosamine 6-phosphate epimerase (EC 5.1.3.9), encoded by YP_001034085.1.
- N-Acetyl-D-glucosamine 6-phosphate + H2O → Acetate + D-Glucosamine 6-phosphate in the cytosol. N-acetylglucosamine-6-phosphate deacetylase (EC 3.5.1.25), encoded by YP_001035821.1.
- D-Glucosamine 6-phosphate + H2O → D-Fructose 6-phosphate + Ammonium in the cytosol. Glucosamine-6-phosphate deaminase (EC 3.5.99.6), encoded by YP_001034074.1 or YP_001034729.1.
- D-Fructose 6-phosphate + H2O → D-Fructose + Phosphate in the cytosol. D-fructose 6-phosphate phosphatase, encoded by YP_001035499.1.
- ATP + D-Fructose → ADP + D-Fructose 6-phosphate + H+ in the cytosol. Hexokinase (D-fructose:ATP) (EC 2.7.1.4), encoded by YP_001034455.1.
- D-Mannose 6-phosphate ⇌ D-Fructose 6-phosphate in the cytosol. Mannose-6-phosphate isomerase (EC 5.3.1.8), encoded by YP_001034762.1.
- D Arabinose ⇌ D-Ribulose in the cytosol. L-fucose isomerase (EC 5.3.1.3), encoded by YP_001036172.1.
- L-Arginine + H2O → L-Citrulline + Ammonium in the cytosol. Arginine deiminase (EC 3.5.3.6), encoded by YP_001034721.1.
- L-ascorbate-6-phosphate + H2O → 3-keto-L-gulonate-6-phosphate + H+ in the cytosol. L-ascorbate 6-phosphate lactonase (EC 3.1.1.-), encoded by YP_001035997.1.
- 3-keto-L-gulonate-6-phosphate + H+ → CO2 + L-Xylulose 5-phosphate in the cytosol. 3-keto-L-gulonate 6-phosphate decarboxylase (EC 4.1.1.85), encoded by YP_001036011.2.
- L-Xylulose 5-phosphate → L-Ribulose 5-phosphate in the cytosol. L-xylulose 5-phosphate 3-epimerase (EC 5.1.3.22), encoded by YP_001036009.1 or YP_001036010.1.
- L-Ribulose 5-phosphate ⇌ D-Xylulose 5-phosphate in the cytosol. L-ribulose-phosphate 4-epimerase (EC 5.1.3.4), encoded by YP_001036009.1.
- H2O + 6pgg c → D-Glucose 6-phosphate + D-Glucose in the cytosol. 6-phospho-beta-glucosidase, encoded by YP_001035107.1.
- Butanal + H2O + Ferredoxin (oxidized form 4:2) ⇌ Butyrate (n-C4:0) + 3 H+ + Ferredoxin (reduced form 4:2) in the cytosol. Butyraldehyde:ferredoxin oxidoreductase, no gene assigned.
- Butanoyl-CoA + FAD + H2O + NAD+ → Acetoacetyl-CoA + FADH2 + H+ + NADH in the cytosol. Fatty acid oxidation (Butanoyl-CoA ), no gene assigned.
- H2O + Sucrose 6-phosphate → D-Fructose + D-Glucose 6-phosphate in the cytosol. Beta-fructofuranosidase (EC 3.2.1.26), encoded by YP_001034453.1 or YP_001034487.1 or YP_001035943.1.
- ATP + D-Fructose 1-phosphate → ADP + D-Fructose 1,6-bisphosphate + H+ in the cytosol. Fructose-1-phosphate kinase (EC 2.7.1.56), encoded by YP_001035044.1.
- H2O + Melibiose → D-Galactose + D-Glucose in the cytosol. A-galactosidase (melibiose) (EC 3.2.1.22), encoded by YP_001034419.1 or YP_001035401.1.
- ATP + D-Galactose ⇌ ADP + Alpha-D-Galactose 1-phosphate + H+ in the cytosol. Galactokinase (EC 2.7.1.6), encoded by YP_001034974.1.
- Galactitol 1-phosphate + NAD+ ⇌ H+ + NADH + D-Tagatose 6-phosphate in the cytosol. Galactitol-1-phosphate dehydrogenase (EC 1.1.1.251, 1.1.1.), encoded by YP_001035230.1.
- ATP + D-Tagatose 6-phosphate → ADP + H+ + D-Tagatose 1,6-biphosphate in the cytosol. Phosphofructokinase (EC 2.7.1.56), encoded by YP_001034824.1 or YP_001035630.1.
- D-Tagatose 1,6-biphosphate ⇌ Dihydroxyacetone phosphate + Glyceraldehyde 3-phosphate in the cytosol. Tagatose-bisphosphate aldolase (EC 4.1.2.40), encoded by YP_001035629.1.
- H+ + Hydroxypyruvate + NADH → (R)-Glycerate + NAD+ in the cytosol. Hydroxypyruvate reductase (NADH) (EC 1.1.1.81), encoded by YP_001036006.1.
- Myo-Inositol + NADP+ ⇌ H+ + NADPH + 2-Inosose in the cytosol. Ketoinositol reductase, no gene assigned.
- H2O + L-Lactaldehyde + NAD+ → 2 H+ + L-Lactate + NADH in the cytosol. Lactaldehyde dehydrogenase (EC 1.2.1.22), encoded by YP_001034755.1.
- 2-Oxobutanoate + CoA → Formate + Propanoyl-CoA in the cytosol. 2-Oxobutanoate formate lyase (EC 2.3.1.54), encoded by (YP_001034285.1 and YP_001034292.1) or (YP_001034348.1 and YP_001035681.1).
- Phosphate + Propanoyl-CoA → CoA + Propanoyl phosphate in the cytosol. Phosphate acetyltransferase (EC 2.3.1.8), encoded by YP_001035161.1.
- ADP + Propanoyl phosphate ⇌ ATP + Propionate (n-C3:0) in the cytosol. Propionate kinase (EC 2.7.2.15), encoded by YP_001034204.1 or YP_001034537.1.
- ATP + CoA + Propionate (n-C3:0) → ADP + Phosphate + Propanoyl-CoA in the cytosol. Acetate-CoA ligase (ADP-forming) (EC 6.2.1.13), no gene assigned.
- ATP + CoA + Phenylacetic acid → AMP + Phenylacetyl-CoA + Diphosphate in the cytosol. Phenylacetate-CoA ligase (EC 6.2.1.30), encoded by YP_001036254.1.
- 2-Phosphoglycolate + H2O → Glycolate + Phosphate in the cytosol. Phosphoglycolate phosphatase (EC 3.1.3.18), encoded by YP_001036270.1.
- 2-Demethylmenaquinone 8 + Glycolate → 2-Demethylmenaquinol 8 + Glyoxylate in the cytosol. Glycolate oxidase, no gene assigned.
- D-Mannose 1-phosphate ⇌ D-Mannose 6-phosphate in the cytosol. Phosphomannomutase (EC 5.4.2.8), encoded by YP_001035158.1.
- Alpha-D-Ribose 1-phosphate ⇌ Alpha-D-Ribose 5-phosphate in the cytosol. Phosphopentomutase (EC 5.4.2, 5.4.2.2, 5.4.2.7), encoded by YP_001035213.1.
- H2O + Alpha-D-Ribose 5-phosphate → Phosphate + D-Ribose in the cytosol. Ribose 5-phosphate phosphatase, encoded by YP_001035499.1.
- ATP + D-Ribose → ADP + H+ + Alpha-D-Ribose 5-phosphate in the cytosol. Ribokinase (EC 2.7.1.15), no gene assigned.
- 2-Deoxy-D-ribose 1-phosphate ⇌ 2-Deoxy-D-ribose 5-phosphate in the cytosol. Phosphopentomutase 2 (deoxyribose) (EC 5.4.2.7), encoded by YP_001035213.1.
- 2-Deoxy-D-ribose 5-phosphate → Acetaldehyde + Glyceraldehyde 3-phosphate in the cytosol. Deoxyribose-phosphate aldolase (EC 4.1.2.4), encoded by YP_001035001.1.
- Acetaldehyde + H2O + NAD+ → Acetate + 2 H+ + NADH in the cytosol. Aldehyde dehydrogenase (acetaldehyde, NAD) (EC 1.2.1.5), encoded by YP_001034755.1.
- H2O + Sucrose → D-Fructose + D-Glucose in the cytosol. Sucrose hydrolyzing enzyme (EC 3.2.1.48), encoded by YP_001034453.1 or YP_001034487.1 or YP_001035943.1.
- H2O + Alpha,alpha'-Trehalose 6-phosphate → D-Glucose 6-phosphate + D-Glucose in the cytosol. Trehalose-6-phosphate hydrolase (EC 3.2.1.93), encoded by YP_001035683.1.
- ATP + L-Xylulose → ADP + H+ + L-Xylulose 5-phosphate in the cytosol. L-xylulokinase (EC 2.7.1.53), encoded by YP_001036002.1.
- Glycerol 3-phosphate + H2O → Glycerol + Phosphate in the cytosol. Glycerol-3-phosphatase (EC 3.1.3.21), encoded by YP_001035499.1.
- Glycerol + NAD+ → Dihydroxyacetone + H+ + NADH in the cytosol. Glycerol dehydrogenase (EC 1.1.1.6), encoded by YP_001034294.1.
- ATP + Glycerol → ADP + Glycerol 3-phosphate + H+ in the cytosol. Glycerol kinase (EC 2.7.1.30), encoded by YP_001035758.1.
- Gamma-glutamyl-gamma-butyraldehyde + H2O + NADP+ ⇌ Gamma-glutamyl-gamma aminobutyric acid + 2 H+ + NADPH in the cytosol. Gamma-glutamyl-gamma aminobutyric acid dehydrogenase (EC 1.2.1.-), encoded by YP_001034755.1.
- Gamma-glutamyl-gamma aminobutyric acid + H2O → 4-Aminobutanoate + L-Glutamate in the cytosol. Gamma-glutamyl-gamma-aminobutyric acid hydrolase (EC 3.5.1.94), encoded by YP_001036081.1.
- ATP + L-Glutamate + Putrescine → ADP + Gamma-glutamyl-putrescine + H+ + Phosphate in the cytosol. Gamma glutamyl putrescine synthase (EC 6.3.1.11), no gene assigned.
- Gamma-glutamyl-putrescine + H2O + O2 → Gamma-glutamyl-gamma-butyraldehyde + Hydrogen peroxide + Ammonium in the cytosol. Gamma glutamyl putrescine oxidase, no gene assigned.